One subsystem of Lactobacillus crispatus strain VMC8 (Tjmoutinho/Lactobacillus), a genome-scale metabolic model of Lactobacillus crispatus: 8 reactions and 8 genes.
The model file names no subsystems; reactions are grouped by the subsystem or pathway that their identifiers have in BiGG, VMH, KEGG or MetaCyc, so a group may be only a fragment of its pathway.

- H2O + Glycerophosphocholine -> H+ + Glycerol-3-phosphate + Choline in the cytosol. sn-Glycero-3-phosphocholine glycerophosphohydrolase (EC 3.1.4.2, 3.1.4.46), encoded by 47770__SBML_DOT!SBML_DOT__peg_._2132 or 47770__SBML_DOT!SBML_DOT__peg_._247 or 47770__SBML_DOT!SBML_DOT__peg_._576.
- NADP + Glycerol-3-phosphate <-> NADPH + H+ + Glycerone-phosphate in the cytosol. sn-Glycerol-3-phosphate:NADP+ 2-oxidoreductase (EC 1.1.1.94), encoded by 47770__SBML_DOT!SBML_DOT__peg_._1502 or 47770__SBML_DOT!SBML_DOT__peg_._1502.
- NAD + Glycerol-3-phosphate <-> NADH + H+ + Glycerone-phosphate in the cytosol. sn-Glycerol-3-phosphate:NAD+ 2-oxidoreductase (EC 1.1.1.8, 1.1.1.94), encoded by 47770__SBML_DOT!SBML_DOT__peg_._1502 or 47770__SBML_DOT!SBML_DOT__peg_._1502.
- H2O + Glycerophosphoethanolamine <-> H+ + Glycerol-3-phosphate + Aminoethanol in the cytosol. sn-Glycero-3-phosphoethanolamine glycerophosphohydrolase (EC 3.1.4.2, 3.1.4.46), encoded by 47770__SBML_DOT!SBML_DOT__peg_._2132 or 47770__SBML_DOT!SBML_DOT__peg_._247 or 47770__SBML_DOT!SBML_DOT__peg_._576.
- CTP + Glycerol-3-phosphate <-> PPi + CDPglycerol in the cytosol. CTP:sn-glycerol-3-phosphate cytidylyltransferase (EC 2.7.7.39), encoded by 47770__SBML_DOT!SBML_DOT__peg_._2117.
- Aminoethanol <-> NH3 + Acetaldehyde in the cytosol. ethanolamine ammonia-lyase (acetaldehyde-forming) (EC 4.3.1.7), encoded by 47770__SBML_DOT!SBML_DOT__peg_._1023.
- ATP + Choline <-> ADP + H+ + Phosphocholine in the cytosol. ATP:choline phosphotransferase (EC 2.7.1.32), encoded by 47770__SBML_DOT!SBML_DOT__peg_._2462.
- CTP + Phosphoethanolamine <-> PPi + CDPethanolamine in the cytosol. CTP:ethanolamine-phosphate cytidylyltransferase (EC 2.7.7.14), encoded by 47770__SBML_DOT!SBML_DOT__peg_._52.

Genes: 47770__SBML_DOT!SBML_DOT__peg_._1023, 47770__SBML_DOT!SBML_DOT__peg_._1502, 47770__SBML_DOT!SBML_DOT__peg_._2132, 47770__SBML_DOT!SBML_DOT__peg_._247, 47770__SBML_DOT!SBML_DOT__peg_._576, 47770__SBML_DOT!SBML_DOT__peg_._52, 47770__SBML_DOT!SBML_DOT__peg_._2462, 47770__SBML_DOT!SBML_DOT__peg_._2117

Subsystem: Glycerophospholipid metabolism